Clostridium difficile 630 (csbl/Jenior_CdifficileGENRE_2021): genome-scale metabolic model of Clostridioides difficile 630
File model.sbml in the GitHub repository csbl/Jenior_CdifficileGENRE_2021.

The model has 338 reactions, 328 metabolites and 212 genes. Metabolites by compartment: cytosol 259, extracellular 68, periplasm 1.
The model file names no subsystems; reactions are grouped by the subsystem or pathway that their identifiers have in BiGG, VMH, KEGG or MetaCyc, so a group may be only a fragment of its pathway.

Subsystems (reactions, genes):
- Exchange and demand reactions: 68, 0
- Transport: 63, 60
- Reactions with no subsystem: 51, 21
- Aminoacyl-tRNA biosynthesis: 20, 23
- Pyrimidine metabolism: 11, 14
- Purine metabolism: 9, 5
- Terpenoid backbone biosynthesis: 9, 8
- Peptidoglycan biosynthesis: 7, 6
- Amino sugar and nucleotide sugar metabolism: 7, 6
- Pentose phosphate pathway: 7, 12
- Pantothenate and CoA biosynthesis: 6, 5
- Transport, extracellular: 6, 0
- Propanoate metabolism: 5, 6
- Starch and sucrose metabolism: 5, 2
- Glycolysis / Gluconeogenesis: 4, 4
- Glycine, serine and threonine metabolism: 4, 7
- One carbon pool by folate: 4, 3
- Alanine, aspartate and glutamate metabolism: 4, 14
- Nicotinate and nicotinamide metabolism: 4, 5
- Valine, leucine and isoleucine degradation: 4, 2
- D-Glutamine and D-glutamate metabolism: 3, 3
- Butanoate metabolism: 3, 1
- Phenylalanine metabolism: 2, 3
- Methane metabolism: 2, 2
- Riboflavin metabolism: 2, 1
- Glycerophospholipid metabolism: 2, 1
- Lysine biosynthesis: 2, 0
- superpathway of purines degradation in plants: 1, 1
- (aminomethyl)phosphonate degradation: 1, 1
- Taurine and hypotaurine metabolism: 1, 1
- Pentose and glucuronate interconversions: 1, 2
- Ubiquinone and other terpenoid-quinone biosynthesis: 1, 2
- Glyoxylate and dicarboxylate metabolism: 1, 2
- Fructose and mannose metabolism: 1, 1
- D-Alanine metabolism: 1, 0
- Carbon fixation in photosynthetic organisms: 1, 4
- Thiamine metabolism: 1, 1
- Glycerolipid metabolism: 1, 4
- Pyruvate metabolism: 1, 6
- Arginine and proline metabolism: 1, 1
- NAD de novo biosynthesis IV (anaerobic): 1, 1
- Citrate cycle (TCA cycle): 1, 1
- L-isoleucine degradation I: 1, 0
- Tyrosine metabolism: 1, 0
- trehalose biosynthesis I: 1, 0
- vancomycin resistance I: 1, 4
- poly(ribitol phosphate) wall teichoic acid biosynthesis I (B. subtilis): 1, 0
- enterobacterial common antigen biosynthesis: 1, 1
- ATP biosynthesis: 1, 7
- Transport, Inner Membrane: 1, 8
- Glutathione metabolism: 1, 6

Biomass reaction Biomass Reaction: 0.2 Cell Wall polymer + 0.2 Cofactor Pool + 20 H2O + 20 ATP + 0.05 Lipid + 0.4 Protein biosynthesis + 0.05 DNA replication + 0.15 RNA transcription => 20 ADP + 20 Phosphate + Biomass